One subsystem of AGORA2 Bifidobacterium breve DSM 20213, a genome-scale metabolic model of Bifidobacterium breve DSM 20213, version 2.01: 16 reactions and 11 genes.

1. 1-deoxy-D-xylulose 5-phosphate synthase, EC 4.1.3.37
   Glyceraldehyde 3-phosphate + H+ + Pyruvate => CO2 + 1-deoxy-D-xylulose 5-phosphate  (cytosol)
   Genes: 518634.7.566.peg

2. 1-deoxy-D-xylulose reductoisomerase, reversible, EC 1.1.1.267
   1-deoxy-D-xylulose 5-phosphate + H+ + NADPH <=> 2-C-methyl-D-erythritol 4-phosphate + NADP+  (cytosol)
   Genes: dxr [BBBR_RS03040] or dxr [WP_003828739.1]

3. 2-C-methyl-D-erythritol 4-phosphate cytidylyltransferase, EC 2.7.7.60
   2-C-methyl-D-erythritol 4-phosphate + CTP + H+ => 4-(cytidine 5-diphospho)-2-C-methyl-D-erythritol + Diphosphate  (cytosol)
   Genes: BBBR_RS08675 or BBBR_RS08675 [WP_003829817.1]

4. 4-(cytidine 5-diphospho)-2-C-methyl-D-erythritol kinase, EC 2.7.1.148
   4-(cytidine 5-diphospho)-2-C-methyl-D-erythritol + ATP => 2-phospho-4-(cytidine 5-diphospho)-2-C-methyl-D-erythritol + ADP + H+  (cytosol)
   Genes: BBBR_RS09790

5. 2-C-methyl-D-erythritol 2,4-cyclodiphosphate synthase, EC 4.6.1.12
   2-phospho-4-(cytidine 5-diphospho)-2-C-methyl-D-erythritol => 2-C-methyl-D-erythritol 2,4-cyclodiphosphate + CMP  (cytosol)
   Genes: WP_025262905.1 or ispF [BBBR_RS03515]

6. 2C-methyl-D-erythritol 2,4 cyclodiphosphate dehydratase, EC 1.17.7.1
   2-C-methyl-D-erythritol 2,4-cyclodiphosphate + NADH => 1-hydroxy-2-methyl-2-(E)-butenyl 4-diphosphate + H2O + NAD+  (cytosol)
   Genes: ispG [BBBR_RS03045]

7. 1-hydroxy-2-methyl-2-(E)-butenyl 4-diphosphate reductase (dmpp), EC 1.17.1.2
   1-hydroxy-2-methyl-2-(E)-butenyl 4-diphosphate + H+ + NADH => Dimethylallyl diphosphate + H2O + NAD+  (cytosol)
   Genes: BBBR_RS06265 [WP_014483607.1] or BBBR_RS06265

8. 4-hydroxy-3-methylbut-2-enyl diphosphate reductase (NADP), reversible, EC 1.17.1.2
   1-hydroxy-2-methyl-2-(E)-butenyl 4-diphosphate + H+ + NADPH <=> Dimethylallyl diphosphate + H2O + NADP+  (cytosol)
   Genes: BBBR_RS06265 or BBBR_RS06265 [WP_014483607.1]

9. dimethylallyl-diphosphate:leachianone-G 2-dimethylallyltransferase
   Dimethylallyl diphosphate + Leachianone G <=> Diphosphate + Sophoraflavanone G  (cytosol)
   Genes: miaA [BBBR_RS06030]

10. dimethylallyl-diphosphate:naringenin 8-dimethylallyltransferase
   Dimethylallyl diphosphate + Naringenin <=> Flavaprenin + Diphosphate  (cytosol)
   Genes: menA [BBBR_RS08005]

11. 1-hydroxy-2-methyl-2-(E)-butenyl 4-diphosphate reductase (ipdp), EC 1.17.1.2
   1-hydroxy-2-methyl-2-(E)-butenyl 4-diphosphate + H+ + NADH => H2O + Isopentenyl diphosphate + NAD+  (cytosol)
   Genes: BBBR_RS06265 or BBBR_RS06265 [WP_014483607.1]

12. all-trans-Heptaprenyltransferase, EC 2.5.1.90
   all-trans-Heptaprenyl diphosphate + Isopentenyl diphosphate => all-trans-Octaprenyl diphosphate + Diphosphate  (cytosol)

13. trans-hexaprenyltranstransferase, EC 2.5.1.30
   all-trans-Hexaprenyl diphosphate + Isopentenyl diphosphate => all-trans-Heptaprenyl diphosphate + Diphosphate  (cytosol)

14. Hexaprenyl-pyrophosphate-synthase, EC 2.5.1.83
   Farnesyl diphosphate + 3 Isopentenyl diphosphate => all-trans-Hexaprenyl diphosphate + 3 Diphosphate  (cytosol)

15. isopentenyl-diphosphateNAD(P)+ oxidoreductase, EC 1.17.1.2
   1-hydroxy-2-methyl-2-(E)-butenyl 4-diphosphate + H+ + NADPH => H2O + Isopentenyl diphosphate + NADP+  (cytosol)
   Genes: BBBR_RS06265 [WP_014483607.1] or BBBR_RS06265

16. S-prenyl-L-cysteine:oxygen oxidoreductase
   H2O + O2 + Prenyl-L-cysteine => L-cysteine + Hydrogen peroxide + Prenal  (cytosol)
   Genes: BBBR_RS02485 [WP_019727896.1]

Genes: BBBR_RS09790, BBBR_RS06265, dxr, 518634.7.566.peg, miaA, ispG, WP_025262905.1, ispF, BBBR_RS08675, menA, BBBR_RS02485

Subsystem: Terpenoid backbone biosynthesis